Pathway: Metabolic pathways - Escherichia coli LF82 (part 8 of 9)
KEGG pathway elf01100
Organism: Escherichia coli LF82 (Prokaryotes > Bacteria > Enterobacteria > Escherichia)
Derived from the reference map by orthology, which does not show that the pathway is active here.

Further reactions:
  D-Gluconic acid <=> 6-Phospho-D-gluconate. ATP + D-Gluconic acid <=> ADP + 6-Phospho-D-gluconate (R01737, EC 2.7.1.12). Catalysed by gluconokinase: gntK (LF82_0908), idnK (LF82_1090).
  2-Dehydro-3-deoxy-D-gluconate <=> (4S)-4,6-Dihydroxy-2,5-dioxohexanoate. 2-Dehydro-3-deoxy-D-gluconate + NAD+ <=> (4S)-4,6-Dihydroxy-2,5-dioxohexanoate + NADH + H+ (R01542, EC 1.1.1.127). Catalysed by 2-dehydro-3-deoxy-D-gluconate 5-dehydrogenase: kduD (LF82_1154).
  O-Phospho-L-serine <=> L-Cysteine. O-Phospho-L-serine + Hydrogen sulfide <=> L-Cysteine + Orthophosphate (R07274, EC 2.5.1.47). Catalysed by cysteine synthase: cysK.
  Thiamine <=> Thiamin monophosphate. ATP + Thiamine <=> ADP + Thiamin monophosphate (R02134, EC 2.7.1.89). Catalysed by thiamine kinase: thiK (LF82_2253).
  Thymine <=> Thymidine. Thymidine + Orthophosphate <=> Thymine + 2-Deoxy-D-ribose 1-phosphate (R01570, EC 2.4.2.2, 2.4.2.4). Catalysed by thymidine phosphorylase: deoA (LF82_0464); purine/pyrimidine-nucleoside phosphorylase: yaiE.
  Thymidine <=> dTMP. ATP + Thymidine <=> ADP + dTMP (R01567, EC 2.7.1.21). Catalysed by thymidine kinase: tdk (LF82_2239).
  dTTP <=> dTMP. dTTP + H2O <=> dTMP + Diphosphate (R11323, EC 3.6.1.9, 3.6.1.-). Catalysed by nucleoside triphosphate diphosphatase: mazG; nucleoside triphosphate pyrophosphatase: yhdE.
  dTMP <=> Thymine. dTMP + H2O <=> Thymine + 2-Deoxy-D-ribose 1-phosphate (R12956, EC 3.2.2.10). Catalysed by pyrimidine/purine-5'-nucleotide nucleosidase: ygdH.
  Thymidine <=> dTMP. dTMP + H2O <=> Thymidine + Orthophosphate (R01569, EC 3.1.3.5, 3.1.3.89, 3.1.3.-). Catalysed by 5'-nucleotidase: nagD; 5'/3'-nucleotidase: surE; 5'-deoxynucleotidase: yfbR; pyrimidine 5'-nucleotidase: yjjG; 5'-nucleotidase / UDP-sugar diphosphatase: ushA.
  7,8-Diaminononanoate <=> 8-Amino-7-(carboxyamino)nonanoate. 7,8-Diaminononanoate + CO2 <=> 8-Amino-7-(carboxyamino)nonanoate (R12933, EC 6.3.3.3). Catalysed by dethiobiotin synthetase: bioD, ynfK.
  3-Hydroxypimeloyl-CoA <=> 3-Oxopimeloyl-CoA. 3-Hydroxypimeloyl-CoA + NAD+ <=> 3-Oxopimeloyl-CoA + NADH + H+ (R05305, EC 1.1.1.35). Catalysed by 3-hydroxyacyl-CoA dehydrogenase / enoyl-CoA hydratase / 3-hydroxybutyryl-CoA epimerase: fadJ; 3-hydroxyacyl-CoA dehydrogenase / enoyl-CoA hydratase / 3-hydroxybutyryl-CoA epimerase / enoyl-CoA isomerase: fadB.
  3-Oxopimeloyl-CoA <=> Glutaryl-CoA. 3-Oxopimeloyl-CoA + CoA <=> Glutaryl-CoA + Acetyl-CoA (R05586, EC 2.3.1.16). Catalysed by acetyl-CoA acyltransferase: fadA, fadI.
  Biotin <=> Biotinyl-5'-AMP. ATP + Biotin <=> Diphosphate + Biotinyl-5'-AMP (R01074, EC 6.3.4.15). Catalysed by BirA family transcriptional regulator, biotin operon repressor / biotin---[acetyl-CoA-carboxylase] ligase: birA (LF82_0239).
  Biotinyl-5'-AMP <=> Holo-[carboxylase]. Biotinyl-5'-AMP + Apo-[carboxylase] <=> AMP + Holo-[carboxylase] (R05145, EC 6.3.4.15). Catalysed by BirA family transcriptional regulator, biotin operon repressor / biotin---[acetyl-CoA-carboxylase] ligase: birA.
  Allantoate <=> (S)-Ureidoglycine. Allantoate + H2O <=> (S)-Ureidoglycine + Ammonia + CO2 (R02423, EC 3.5.3.9). Catalysed by allantoate deiminase: allC (LF82_0070).
  (S)-Ureidoglycine <=> (S)-Ureidoglycolate. (S)-Ureidoglycine + H2O <=> (S)-Ureidoglycolate + Ammonia (R05554, EC 3.5.3.26). Catalysed by (S)-ureidoglycine aminohydrolase: ylbA (LF82_3524).
  (S)-Ureidoglycolate <=> Urea. (S)-Ureidoglycolate <=> Glyoxylate + Urea (R00776, EC 4.3.2.3). Catalysed by ureidoglycolate lyase: allA (LF82_0068).
  HCO3- <=> CO2. HCO3- + H+ <=> CO2 + H2O (R10092, EC 4.2.1.1). Catalysed by carbonic anhydrase: can (LF82_0264).
  (S)-Ureidoglycolate <=> Oxalureate. (S)-Ureidoglycolate + NAD+ <=> Oxalureate + NADH + H+ (R02935, EC 1.1.1.350). Catalysed by ureidoglycolate dehydrogenase (NAD+): allD (LF82_0071).
  (S)-Ureidoglycolate <=> Oxalureate. (S)-Ureidoglycolate + NADP+ <=> Oxalureate + NADPH + H+ (R02936, EC 1.1.1.154). Catalysed by ureidoglycolate dehydrogenase (NAD+): allD.
  Starch <=> Dextrin. Starch <=> Dextrin + Maltose (R02112, EC 3.2.1.1). Catalysed by alpha-amylase: amyA (LF82_0091), malS (LF82_1265).
  Maltodextrin <=> Maltose. Maltodextrin + H2O <=> Maltose (R11262, EC 3.2.1.1). Catalysed by alpha-amylase: amyA, malS.
  Maltose <=> D-Glucose. Maltose + H2O <=> 2 D-Glucose (R00028, EC 3.2.1.20). Catalysed by alpha-glucosidase: malZ.
  Maltose <=> D-Glucose. Amylose + n D-Glucose <=> n Maltose (R05196, EC 2.4.1.25). Catalysed by 4-alpha-glucanotransferase: malQ.
  Tetrahydrobiopterin <=> 7,8-Dihydrobiopterin. Tetrahydrobiopterin + NADP+ <=> 7,8-Dihydrobiopterin + NADPH + H+ (R11765, EC 1.5.1.3). Catalysed by dihydrofolate reductase: folA.
  O-Acetyl-L-serine <=> S-Sulfo-L-cysteine. O-Acetyl-L-serine + Thiosulfate <=> S-Sulfo-L-cysteine + Acetate (R03132, EC 2.5.1.144). Catalysed by S-sulfo-L-cysteine synthase (O-acetyl-L-serine-dependent): cysM (LF82_0419).
  Naringenin <=> Naringenin 7-O-beta-D-glucoside. Naringenin 7-O-beta-D-glucoside + H2O <=> Naringenin + beta-D-Glucose (R13081, EC 3.2.1.21). Catalysed by beta-glucosidase: bglX.
  N-Acetylneuraminate <=> N-Acetyl-D-mannosamine. N-Acetylneuraminate <=> N-Acetyl-D-mannosamine + Pyruvate (R01811, EC 4.1.3.3). Catalysed by N-acetylneuraminate lyase: nanA (LF82_1446).
  (S)-4-Hydroxymandelonitrile <=> Dhurrin. Dhurrin + H2O <=> (S)-4-Hydroxymandelonitrile + beta-D-Glucose (R10035, EC 3.2.1.21). Catalysed by beta-glucosidase: bglX.
  3-Dehydrosphinganine <=> Oxidized ceramide. 3-Dehydrosphinganine + Acyl-CoA <=> Oxidized ceramide + CoA (R13552, EC 2.3.1.-). Catalysed by bacterial ceramide synthase: yghO (LF82_3204).
  Galactosylceramide <=> Sulfatide. Sulfatide + H2O <=> Galactosylceramide + Sulfate (R04856, EC 3.1.6.1). Catalysed by arylsulfatase: LF82_002, aslA (LF82_0162).
  Reduced FMN <=> FMN. Reduced FMN + NADP+ <=> FMN + NADPH + H+ (R05706, EC 1.5.1.38). Catalysed by FMN reductase: ssuE.
  Reduced FMN <=> Prenylated FMNH2. Dimethylallyl phosphate + Reduced FMN <=> Prenylated FMNH2 + Orthophosphate (R11225, EC 2.5.1.129). Catalysed by flavin prenyltransferase: ubiX.
  L-Ribulose 5-phosphate <=> L-Ribulose. ATP + L-Ribulose <=> ADP + L-Ribulose 5-phosphate (R02439, EC 2.7.1.16). Catalysed by L-ribulokinase: araB.
  S-(Hydroxymethyl)glutathione <=> S-Formylglutathione. S-(Hydroxymethyl)glutathione + NAD+ <=> S-Formylglutathione + NADH + H+ (R06983, EC 1.1.1.284). Catalysed by S-(hydroxymethyl)glutathione dehydrogenase / alcohol dehydrogenase: frmA.
  S-Formylglutathione <=> Formate. S-Formylglutathione + H2O <=> Formate + Glutathione (R00527, EC 3.1.2.12). Catalysed by S-formylglutathione hydrolase: frmB (LF82_0738), yeiG (LF82_3011).
  Trimethylamine <=> Trimethylamine N-oxide. Trimethylamine + 2 Ferricytochrome c + H2O <=> Trimethylamine N-oxide + 2 Ferrocytochrome c + 2 H+ (R02560, EC 1.7.2.3). Catalysed by trimethylamine-N-oxide reductase (cytochrome c): torA (LF82_2284); trimethylamine-N-oxide reductase (cytochrome c): torZ (LF82_2291).
  Molybdoenzyme molybdenum cofactor <=> Guanylyl molybdenum cofactor. Molybdoenzyme molybdenum cofactor + GTP <=> Guanylyl molybdenum cofactor + Diphosphate (R11581, EC 2.7.7.77). Catalysed by molybdenum cofactor guanylyltransferase: mobA (LF82_1370).
  Molybdoenzyme molybdenum cofactor <=> Cytidylyl molybdenum cofactor. Molybdoenzyme molybdenum cofactor + CTP <=> Cytidylyl molybdenum cofactor + Diphosphate (R11582, EC 2.7.7.76). Catalysed by molybdenum cofactor cytidylyltransferase: ygfJ (LF82_3171).
  Ureidoacrylate <=> Aminoacrylate. Ureidoacrylate + H2O <=> Aminoacrylate + Carbamate (R09980, EC 3.5.1.110). Catalysed by ureidoacrylate peracid hydrolase: rutB.
  5-Oxoproline <=> L-Glutamate. ATP + 5-Oxoproline + 2 H2O <=> ADP + Orthophosphate + L-Glutamate (R00251, EC 3.5.2.9). Catalysed by 5-oxoprolinase (ATP-hydrolysing) subunit A: ybgl (LF82_2615); 5-oxoprolinase (ATP-hydrolysing) subunit B: ybgJ (LF82_2613); 5-oxoprolinase (ATP-hydrolysing) subunit C: ybgK (LF82_2614).
  Propanoate <=> Propanoyl-CoA. ATP + Propanoate + CoA <=> AMP + Diphosphate + Propanoyl-CoA (R00925, EC 6.2.1.1, 6.2.1.17). Catalysed by acetyl-CoA synthetase: acs; propionyl-CoA synthetase: prpE (LF82_1742).
  Propanoate <=> Propanoyl-CoA. Acetyl-CoA + Propanoate <=> Acetate + Propanoyl-CoA (R00928, EC 2.8.3.1). Catalysed by propionate CoA-transferase: LF82_708.
  Propanoate <=> Propanoyl phosphate. ATP + Propanoate <=> ADP + Propanoyl phosphate (R01353, EC 2.7.2.1, 2.7.2.15). Catalysed by acetate kinase: ackA; propionate kinase: tdcD (LF82_2233).
  D-Galactosamine 6-phosphate <=> D-Tagatose 6-phosphate. D-Galactosamine 6-phosphate + H2O <=> D-Tagatose 6-phosphate + Ammonia (R08365, EC 3.5.99.-). Catalysed by D-galactosamine 6-phosphate deaminase/isomerase: agaS (LF82_0050).
  D-Tagatose 6-phosphate <=> D-Tagatose 1,6-bisphosphate. D-Tagatose 6-phosphate + ATP <=> D-Tagatose 1,6-bisphosphate + ADP (R03236, EC 2.7.1.11). Catalysed by 6-phosphofructokinase 1: pfkA; 6-phosphofructokinase 2: pfkB.
  D-Tagatose 1,6-bisphosphate <=> D-Glyceraldehyde 3-phosphate. D-Tagatose 1,6-bisphosphate <=> Glycerone phosphate + D-Glyceraldehyde 3-phosphate (R01069, EC 4.1.2.40). Catalysed by tagatose 1,6-diphosphate aldolase GatY/KbaY: gatY (LF82_0813), kbaY (LF82_1138), LF82_521, LF82_538; D-tagatose-1,6-bisphosphate aldolase subunit GatZ/KbaZ: gatZ (LF82_0814), kbaZ (LF82_1139).
  D-Tagatose 6-phosphate <=> D-Tagatose 1,6-bisphosphate. CTP + D-Tagatose 6-phosphate <=> CDP + D-Tagatose 1,6-bisphosphate (R03237, EC 2.7.1.11). Catalysed by 6-phosphofructokinase 1: pfkA; 6-phosphofructokinase 2: pfkB.
  D-Tagatose 6-phosphate <=> D-Tagatose 1,6-bisphosphate. UTP + D-Tagatose 6-phosphate <=> UDP + D-Tagatose 1,6-bisphosphate (R03238, EC 2.7.1.11). Catalysed by 6-phosphofructokinase 1: pfkA; 6-phosphofructokinase 2: pfkB.
  D-Tagatose 6-phosphate <=> D-Tagatose 1,6-bisphosphate. ITP + D-Tagatose 6-phosphate <=> IDP + D-Tagatose 1,6-bisphosphate (R03239, EC 2.7.1.11). Catalysed by 6-phosphofructokinase 1: pfkA; 6-phosphofructokinase 2: pfkB.
  myo-Inositol 4-phosphate <=> myo-Inositol. myo-Inositol 4-phosphate + H2O <=> myo-Inositol + Orthophosphate (R01186, EC 3.1.3.25). Catalysed by myo-inositol-1(or 4)-monophosphatase: suhB.
  Glycerone <=> Glycerone phosphate. Phosphoenolpyruvate + Glycerone <=> Pyruvate + Glycerone phosphate (R01012, EC 2.7.1.121). Catalysed by phosphoenolpyruvate---glycerone phosphotransferase subunit DhaK: dhaK (LF82_0479), LF82_724; phosphoenolpyruvate---glycerone phosphotransferase subunit DhaL: dhal (LF82_0480), LF82_723; phosphoenolpyruvate---glycerone phosphotransferase subunit DhaM: dhaM (LF82_0481).
  Glycerone <=> Glycerol. Glycerol + NAD+ <=> Glycerone + NADH + H+ (R01034, EC 1.1.1.6). Catalysed by glycerol dehydrogenase: gldA (LF82_0835), LF82_725.
  4-Aminobutyraldehyde <=> 4-Aminobutanoate. 4-Aminobutyraldehyde + NAD+ + H2O <=> 4-Aminobutanoate + NADH + H+ (R02549, EC 1.2.1.19). Catalysed by aminobutyraldehyde dehydrogenase: ydcW.
  Putrescine <=> N-Acetylputrescine. Acetyl-CoA + Putrescine <=> CoA + N-Acetylputrescine (R01154, EC 2.3.1.57). Catalysed by diamine N-acetyltransferase: speG (LF82_2163).
  Putrescine <=> 4-Aminobutyraldehyde. Putrescine + 2-Oxoglutarate <=> 4-Aminobutyraldehyde + L-Glutamate (R01155, EC 2.6.1.82). Catalysed by putrescine aminotransferase: ygjG.
  3,4-Dihydroxymandelaldehyde <=> 3,4-Dihydroxyphenylethyleneglycol. 3,4-Dihydroxyphenylethyleneglycol + NAD+ <=> 3,4-Dihydroxymandelaldehyde + NADH + H+ (R04880, EC 1.1.1.1). Catalysed by S-(hydroxymethyl)glutathione dehydrogenase / alcohol dehydrogenase: frmA; acetaldehyde dehydrogenase / alcohol dehydrogenase: adhE; alcohol dehydrogenase, propanol-preferring: adhP; alcohol dehydrogenase: yiaY (LF82_3344).
  Creatinine <=> N-Methylhydantoin. Creatinine + H2O <=> N-Methylhydantoin + Ammonia (R02922, EC 3.5.4.21). Catalysed by cytosine/creatinine deaminase: codA.
  L-Glutamate 5-semialdehyde <=> L-Glutamate. L-Glutamate 5-semialdehyde + NAD+ + H2O <=> L-Glutamate + NADH + H+ (R00245, EC 1.2.1.88). Catalysed by RHH-type transcriptional regulator, proline utilization regulon repressor / proline dehydrogenase / delta 1-pyrroline-5-carboxylate dehydrogenase: putA.
  3'-Phosphoadenylyl sulfate <=> Adenylyl sulfate. 3'-Phosphoadenylyl sulfate + H2O <=> Adenylyl sulfate + Orthophosphate (R00508, EC 3.1.3.7). Catalysed by 3'(2'), 5'-bisphosphate nucleotidase: cysQ (LF82_0422).
  D-Tagatose <=> D-Tagatose 6-phosphate. ATP + D-Tagatose <=> ADP + D-Tagatose 6-phosphate (R02927, EC 2.7.1.101). Catalysed by tagatose kinase: LF82_517, LF82_523.
  Galactitol <=> Galactitol 1-phosphate. Galactitol + Protein N(pi)-phospho-L-histidine <=> Galactitol 1-phosphate + Protein histidine (R05570, EC 2.7.1.200). Catalysed by galactitol PTS system EIIA component: gatA (LF82_0808), LF82_323, LF82_326, LF82_535; galactitol PTS system EIIB component: gatB (LF82_0809), unnamed protein product (LF82_775), unnamed protein product (LF82_796); galactitol PTS system EIIC component: gatC (LF82_0810), LF82_322, LF82_325, LF82_536.
  Galactitol 1-phosphate <=> D-Tagatose 6-phosphate. Galactitol 1-phosphate + NAD+ <=> D-Tagatose 6-phosphate + NADH + H+ (R05571, EC 1.1.1.251). Catalysed by galactitol-1-phosphate 5-dehydrogenase: gatD (LF82_0811).
  D-Galactose <=> D-Tagatose (R13545, EC 5.3.1.4). Catalysed by L-arabinose isomerase: araA.
  Lactose <=> alpha-D-Glucose + D-Galactose. Lactose + H2O <=> alpha-D-Glucose + D-Galactose (R01678, EC 3.2.1.23). Catalysed by beta-galactosidase: lacZ (LF82_1168); evolved beta-galactosidase subunit alpha: ebgA (LF82_0539); evolved beta-galactosidase subunit beta: ebgC (LF82_0540).
  Raffinose <=> Sucrose. Raffinose + H2O <=> D-Galactose + Sucrose (R01103, EC 3.2.1.22). Catalysed by alpha-galactosidase: melA (LF82_1308).
  Melibiose <=> D-Glucose. Melibiose + H2O <=> D-Galactose + D-Glucose (R01101, EC 3.2.1.22). Catalysed by alpha-galactosidase: melA.
  D-Gal alpha 1->6D-Gal alpha 1->6D-Glucose <=> D-Galactose. D-Gal alpha 1->6D-Gal alpha 1->6D-Glucose + H2O <=> D-Galactose + Melibiose (R05549, EC 3.2.1.22). Catalysed by alpha-galactosidase: melA.
  Raffinose <=> Stachyose. Stachyose + H2O <=> Raffinose + D-Galactose (R03634, EC 3.2.1.22). Catalysed by alpha-galactosidase: melA.
  sn-Glycerol 3-phosphate <=> Glycerone phosphate. sn-Glycerol 3-phosphate + NAD+ <=> Glycerone phosphate + NADH + H+ (R00842, EC 1.1.1.94). Catalysed by glycerol-3-phosphate dehydrogenase (NAD(P)+): gpsA (LF82_0919).
  sn-Glycerol 3-phosphate <=> Glycerone phosphate. sn-Glycerol 3-phosphate + NADP+ <=> Glycerone phosphate + NADPH + H+ (R00844, EC 1.1.1.94). Catalysed by glycerol-3-phosphate dehydrogenase (NAD(P)+): gpsA.
  sn-Glycerol 3-phosphate <=> Glycerol. ATP + Glycerol <=> ADP + sn-Glycerol 3-phosphate (R00847, EC 2.7.1.30). Catalysed by glycerol kinase: glpK (LF82_0870).
  sn-Glycerol 3-phosphate <=> Glycerone phosphate. sn-Glycerol 3-phosphate + FAD <=> Glycerone phosphate + FADH2 (R00848, EC 1.1.5.3). Catalysed by glycerol-3-phosphate dehydrogenase: glpA (LF82_0863), glpD (LF82_0866); glycerol-3-phosphate dehydrogenase subunit B: glpB (LF82_0864); glycerol-3-phosphate dehydrogenase subunit C: glpC (LF82_0865).
  sn-Glycerol 3-phosphate <=> 1-Acyl-sn-glycerol 3-phosphate. Acyl phosphate + sn-Glycerol 3-phosphate <=> 1-Acyl-sn-glycerol 3-phosphate + Orthophosphate (R12241, EC 2.3.1.275). Catalysed by acyl phosphate:glycerol-3-phosphate acyltransferase: ygiH (LF82_3217).
  1-Organyl-2-lyso-sn-glycero-3-phosphocholine <=> 1-Radyl-2-acyl-sn-glycero-3-phosphocholine. 1-Radyl-2-acyl-sn-glycero-3-phosphocholine + H2O <=> 1-Organyl-2-lyso-sn-glycero-3-phosphocholine + Carboxylate (R07387, EC 3.1.1.4). Catalysed by phospholipase A1/A2: pldA.
  1,2-Diacyl-sn-glycerol <=> Phosphatidate. ATP + 1,2-Diacyl-sn-glycerol <=> ADP + Phosphatidate (R02240, EC 2.7.1.107). Catalysed by diacylglycerol kinase (ATP): dgkA (LF82_0471).
  N-Acetyl-D-glucosamine 6-phosphate <=> D-Glucosamine 6-phosphate. N-Acetyl-D-glucosamine 6-phosphate + H2O <=> D-Glucosamine 6-phosphate + Acetate (R02059, EC 3.5.1.25). Catalysed by N-acetylglucosamine-6-phosphate deacetylase: nagA (LF82_1439).
  N-Acetyl-D-glucosamine 6-phosphate <=> N-Acetyl-D-mannosamine 6-phosphate (R02087, EC 5.1.3.9). Catalysed by N-acylglucosamine-6-phosphate 2-epimerase: nanE (LF82_1448).
  N-Acetyl-D-glucosamine 6-phosphate <=> N-Acetylmuramic acid 6-phosphate. (R)-Lactate + N-Acetyl-D-glucosamine 6-phosphate <=> N-Acetylmuramic acid 6-phosphate + H2O (R08555, EC 4.2.1.126). Catalysed by N-acetylmuramic acid 6-phosphate etherase: murQ (LF82_1424).
  Ethylene glycol <=> Glycolaldehyde. Ethylene glycol + NAD+ <=> Glycolaldehyde + NADH + H+ (R01781, EC 1.1.1.77). Catalysed by lactaldehyde reductase: fucO (LF82_0772).
  Phytic acid <=> Inositol 1,2,3,5,6-pentakisphosphate. Phytic acid + H2O <=> Inositol 1,2,3,5,6-pentakisphosphate + Orthophosphate (R03372, EC 3.1.3.26). Catalysed by 4-phytase / acid phosphatase: appA.
  Lactosylceramide <=> Globotriaosylceramide. H2O + Globotriaosylceramide <=> D-Galactose + Lactosylceramide (R05961, EC 3.2.1.22). Catalysed by alpha-galactosidase: melA.
  5-Dehydro-4-deoxy-D-glucuronate <=> (4S)-4,6-Dihydroxy-2,5-dioxohexanoate (R04383, EC 5.3.1.17). Catalysed by 4-deoxy-L-threo-5-hexosulose-uronate ketol-isomerase: kduI (LF82_1155).
  Ethanolamine <=> Acetaldehyde. Ethanolamine <=> Acetaldehyde + Ammonia (R00749, EC 4.3.1.7). Catalysed by ethanolamine ammonia-lyase large subunit: eutB (LF82_0581); ethanolamine ammonia-lyase small subunit: eutC (LF82_0582); ethanolamine utilization protein EutA: eutA (LF82_0580).
  CDP-diacylglycerol <=> Phosphatidylglycerophosphate. CDP-diacylglycerol + sn-Glycerol 3-phosphate <=> CMP + Phosphatidylglycerophosphate (R01801, EC 2.7.8.5). Catalysed by CDP-diacylglycerol---glycerol-3-phosphate 3-phosphatidyltransferase: pgsA (LF82_1635).
  Phosphatidylglycerophosphate <=> Phosphatidylglycerol. Phosphatidylglycerophosphate + H2O <=> Phosphatidylglycerol + Orthophosphate (R02029, EC 3.1.3.27). Catalysed by phosphatidylglycerophosphatase A: pgpA (LF82_1633); phosphatidylglycerophosphatase B: pgpB (LF82_1634).
  Cardiolipin <=> Phosphatidylglycerol. 2 Phosphatidylglycerol <=> Cardiolipin + Glycerol (R07390, EC 2.7.8.-). Catalysed by cardiolipin synthase A/B: cls (LF82_0322), ybhO (LF82_2631).
  Cardiolipin <=> Phosphatidylglycerol. Phosphatidylglycerol + Phosphatidylethanolamine <=> Cardiolipin + Ethanolamine (R11062, EC 2.7.8.-). Catalysed by cardiolipin synthase C: ymdC (LF82_3537).
  D-Glucose 6-phosphate <=> D-Glucose. ATP + D-Glucose <=> ADP + D-Glucose 6-phosphate (R00299, EC 2.7.1.2). Catalysed by glucokinase: glk.
  D-Glucose 6-phosphate <=> D-Fructose 6-phosphate (R00771, EC 5.3.1.9). Catalysed by glucose-6-phosphate isomerase: pgi.
  Lactosylceramide <=> Glucosylceramide. Lactosylceramide + H2O <=> Glucosylceramide + D-Galactose (R03355, EC 3.2.1.23). Catalysed by beta-galactosidase: lacZ.
  Glutathione <=> Cys-Gly. Glutathione + H2O <=> Cys-Gly + L-Glutamate (R00494, EC 3.4.19.13). Catalysed by gamma-glutamyltranspeptidase / glutathione hydrolase: ggt (LF82_0824).
  Cys-Gly <=> Glycine + L-Cysteine. Cys-Gly + H2O <=> L-Cysteine + Glycine (R00899, EC 3.4.11.1, 3.4.11.2, 3.4.11.23, 3.4.13.-). Catalysed by leucyl aminopeptidase: pepA (LF82_1611); aminopeptidase N: pepN (LF82_1615); dipeptidase D: pepD (LF82_1613); PepB aminopeptidase: pepB (LF82_1612).
  Glutathione <=> (5-L-Glutamyl)-L-amino acid. Glutathione + L-Amino acid <=> Cys-Gly + (5-L-Glutamyl)-L-amino acid (R01262, EC 2.3.2.2). Catalysed by gamma-glutamyltranspeptidase / glutathione hydrolase: ggt.
  Glutathione <=> R-S-Glutathione. RX + Glutathione <=> Halide + R-S-Glutathione (R03522, EC 2.5.1.18). Catalysed by glutathione S-transferase: gst (LF82_0952), yfcF (LF82_3063), yliJ (LF82_3532).
  R-S-Glutathione <=> R-S-Cysteinylglycine. R-S-Glutathione + H2O <=> R-S-Cysteinylglycine + L-Glutamate (R03916, EC 2.3.2.2). Catalysed by gamma-glutamyltranspeptidase / glutathione hydrolase: ggt.
  R-S-Cysteinylglycine <=> S-Substituted L-cysteine. R-S-Cysteinylglycine + H2O <=> S-Substituted L-cysteine + Glycine (R04951, EC 3.4.11.1, 3.4.11.2, 3.4.11.23, 3.4.13.-). Catalysed by leucyl aminopeptidase: pepA; aminopeptidase N: pepN; dipeptidase D: pepD; PepB aminopeptidase: pepB.
  Glutathione disulfide <=> Glutathione. 2 Glutathione + NADP+ <=> Glutathione disulfide + NADPH + H+ (R00115, EC 1.8.1.7). Catalysed by glutathione reductase (NADPH): gor (LF82_0914).
  Glutathione <=> 5-Oxoproline + Cys-Gly. Glutathione <=> Cys-Gly + 5-Oxoproline (R11861, EC 4.3.2.7). Catalysed by glutathione-specific gamma-glutamylcyclotransferase: chac (LF82_0289).
  Glutathione disulfide <=> Glutathione. Hydrogen peroxide + 2 Glutathione <=> Glutathione disulfide + 2 H2O (R00274, EC 1.11.1.9). Catalysed by glutathione peroxidase: btuE (LF82_0251).
  L-Fucose <=> L-Fuculose (R03163, EC 5.3.1.25, 5.3.1.3). Catalysed by L-fucose/D-arabinose isomerase: fucI (LF82_0770).
  L-Fuculose <=> L-Fuculose 1-phosphate. ATP + L-Fuculose <=> ADP + L-Fuculose 1-phosphate (R03241, EC 2.7.1.51). Catalysed by L-fuculokinase: fucK (LF82_0771).
  L-Fuculose 1-phosphate <=> Glycerone phosphate. L-Fuculose 1-phosphate <=> Glycerone phosphate + (S)-Lactaldehyde (R02262, EC 4.1.2.17). Catalysed by L-fuculose-phosphate aldolase: fucA.
  (R,R)-Tartaric acid <=> Oxaloacetate. (R,R)-Tartaric acid <=> Oxaloacetate + H2O (R00339, EC 4.2.1.32). Catalysed by L(+)-tartrate dehydratase alpha subunit: ttdA (LF82_2330); L(+)-tartrate dehydratase beta subunit: ttdB (LF82_2331).
  4-Hydroxy-2-oxoglutarate <=> Glyoxylate. 4-Hydroxy-2-oxoglutarate <=> Pyruvate + Glyoxylate (R00470, EC 4.1.3.42). Catalysed by 2-dehydro-3-deoxyphosphogluconate aldolase / (4S)-4-hydroxy-2-oxoglutarate aldolase: eda.
  L-Asparagine <=> L-Aspartate. ATP + L-Aspartate + Ammonia <=> AMP + Diphosphate + L-Asparagine (R00483, EC 6.3.1.1). Catalysed by aspartate--ammonia ligase: asnA (LF82_0165).
  L-Asparagine <=> L-Aspartate. L-Asparagine + H2O <=> L-Aspartate + Ammonia (R00485, EC 3.5.1.1). Catalysed by L-asparaginase: ansA (LF82_0093), ansB (LF82_0094); L-asparaginase / beta-aspartyl-peptidase: iaaA (LF82_1081).
  L-Asparagine <=> L-Aspartate. ATP + L-Aspartate + L-Glutamine + H2O <=> AMP + Diphosphate + L-Asparagine + L-Glutamate (R00578, EC 6.3.5.4). Catalysed by asparagine synthase (glutamine-hydrolysing): asnB (LF82_0166).
  ITP <=> IDP. ITP + H2O <=> IDP + Orthophosphate (R00719, EC 3.6.1.73). Catalysed by inosine/xanthosine triphosphatase: yjjX (LF82_3506).
  ITP <=> IMP. ITP + H2O <=> IMP + Diphosphate (R00720, EC 3.6.1.66). Catalysed by XTP/dITP diphosphohydrolase: rdgB; nucleoside triphosphate diphosphatase: mazG.
  ITP <=> IDP. ATP + IDP <=> ADP + ITP (R00722, EC 2.7.4.6). Catalysed by nucleoside-diphosphate kinase: ndk.
  Ethanol <=> Acetaldehyde. Ethanol + NADP+ <=> Acetaldehyde + NADPH + H+ (R00746, EC 1.1.1.2). Catalysed by alcohol/geraniol dehydrogenase (NADP+): yjgB (LF82_3470); alcohol dehydrogenase (NADP+): yahK (LF82_2520).
  Ethanol <=> Acetaldehyde. Ethanol + NAD+ <=> Acetaldehyde + NADH + H+ (R00754, EC 1.1.1.1). Catalysed by S-(hydroxymethyl)glutathione dehydrogenase / alcohol dehydrogenase: frmA; alcohol dehydrogenase: eutG (LF82_0585); acetaldehyde dehydrogenase / alcohol dehydrogenase: adhE; alcohol dehydrogenase, propanol-preferring: adhP; alcohol dehydrogenase: yiaY.
  D-Sorbitol <=> D-Fructose. D-Sorbitol + NAD+ <=> D-Fructose + NADH + H+ (R00875, EC 1.1.1.14). Catalysed by L-iditol 2-dehydrogenase: ydjJ.
  D-Ribose <=> D-Ribose 5-phosphate. ATP + D-Ribose <=> ADP + D-Ribose 5-phosphate (R01051, EC 2.7.1.15). Catalysed by ribokinase: rbsK (LF82_1819).
  ADP-ribose <=> D-Ribose 5-phosphate. ADP-ribose + H2O <=> AMP + D-Ribose 5-phosphate (R01054, EC 3.6.1.13, 3.6.1.-). Catalysed by ADP-ribose diphosphatase: nudF (LF82_1532); ADP compounds hydrolase: nudE (LF82_1531).
  Butanal <=> Butanoyl-CoA. Butanal + CoA + NAD+ <=> Butanoyl-CoA + NADH + H+ (R01172, EC 1.2.1.10). Catalysed by acetaldehyde dehydrogenase / alcohol dehydrogenase: adhE.
  2-Oxosuccinamate <=> Oxaloacetate. 2-Oxosuccinamate + H2O <=> Oxaloacetate + Ammonia (R00348, EC 3.5.1.3). Catalysed by omega-amidase: yafV.
  Phenyllactate <=> Phenylpyruvate. Phenyllactate + NAD+ <=> Phenylpyruvate + NADH + H+ (R01370, EC 1.1.1.237). Catalysed by hydroxycarboxylate dehydrogenase B: ybiC (LF82_2638).
  Phenyllactate <=> Phenylpyruvate. Phenyllactate + NADP+ <=> Phenylpyruvate + NADPH + H+ (R01371, EC 1.1.1.237). Catalysed by hydroxycarboxylate dehydrogenase B: ybiC.
  Acyl-[acyl-carrier protein] <=> trans-2,3-Dehydroacyl-[acyl-carrier protein]. Acyl-[acyl-carrier protein] + NADP+ <=> trans-2,3-Dehydroacyl-[acyl-carrier protein] + NADPH + H+ (R01404, EC 1.3.1.10). Catalysed by enoyl-[acyl-carrier protein] reductase I: fabi.
  5-Methylcytosine <=> Thymine. 5-Methylcytosine + H2O <=> Thymine + Ammonia (R01411, EC 3.5.4.1). Catalysed by cytosine/creatinine deaminase: codA.
  D-Xylose <=> D-Xylulose (R01432, EC 5.3.1.5). Catalysed by xylose isomerase: xylA.
  Cob(I)alamin <=> Cobamide coenzyme. ATP + Cob(I)alamin <=> Triphosphate + Cobamide coenzyme (R01492, EC 2.5.1.154, 2.5.1.17). Catalysed by ethanolamine utilization cobalamin adenosyltransferase: eutT (LF82_0596); cob(I)alamin adenosyltransferase: btuR.
  Deoxycytidine <=> dCMP. dCMP + H2O <=> Deoxycytidine + Orthophosphate (R01664, EC 3.1.3.5, 3.1.3.89, 3.1.3.-). Catalysed by 5'-nucleotidase: nagD; 5'/3'-nucleotidase: surE; 5'-deoxynucleotidase: yfbR; pyrimidine 5'-nucleotidase: yjjG; 5'-nucleotidase / UDP-sugar diphosphatase: ushA.
  Butanoic acid <=> Butanoyl-CoA. Butanoyl-CoA + Acetate <=> Butanoic acid + Acetyl-CoA (R01179, EC 2.8.3.8). Catalysed by acetate CoA/acetoacetate CoA-transferase alpha subunit: atoD; acetate CoA/acetoacetate CoA-transferase beta subunit: atoA; acetate CoA-transferase: ydiF.
  Pyridoxal <=> Pyridoxine. Pyridoxine + NADP+ <=> Pyridoxal + NADPH + H+ (R01708, EC 1.1.1.65). Catalysed by pyridoxine 4-dehydrogenase: ydbC (LF82_2786).
  Pyridoxal <=> Pyridoxamine. Pyridoxamine + H2O + Oxygen <=> Pyridoxal + Ammonia + Hydrogen peroxide (R01710, EC 1.4.3.5). Catalysed by pyridoxamine 5'-phosphate oxidase: pdxH.
  Pyridoxal <=> Pyridoxine. Pyridoxine + Oxygen <=> Pyridoxal + Hydrogen peroxide (R01711, EC 1.4.3.5). Catalysed by pyridoxamine 5'-phosphate oxidase: pdxH.
  (R)-S-Lactoylglutathione <=> (R)-Lactate. (R)-S-Lactoylglutathione + H2O <=> Glutathione + (R)-Lactate (R01736, EC 3.1.2.6). Catalysed by hydroxyacylglutathione hydrolase: gloB (LF82_0862), ycbL (LF82_2684).
  2-Keto-D-gluconic acid <=> D-Gluconic acid. D-Gluconic acid + NADP+ <=> 2-Keto-D-gluconic acid + NADPH + H+ (R01739, EC 1.1.1.215). Catalysed by glyoxylate/hydroxypyruvate/2-ketogluconate reductase: ghrB.
  O-Acetyl-L-homoserine <=> L-Homoserine. Acetyl-CoA + L-Homoserine <=> CoA + O-Acetyl-L-homoserine (R01776, EC 2.3.1.31). Catalysed by homoserine O-succinyltransferase/O-acetyltransferase: metA.
  Quinate <=> 3-Dehydroquinate. Quinate + NAD+ <=> 3-Dehydroquinate + NADH + H+ (R01872, EC 1.1.1.282). Catalysed by quinate/shikimate dehydrogenase: ydiB.
  Glutathionylspermidine <=> Spermidine + Glutathione. ATP + Glutathione + Spermidine <=> ADP + Orthophosphate + Glutathionylspermidine (R01917, EC 6.3.1.8). Catalysed by glutathionylspermidine amidase/synthetase: gsp (LF82_0937).
  Glutathionylspermidine <=> Spermidine + Glutathione. Glutathionylspermidine + H2O <=> Glutathione + Spermidine (R01918, EC 3.5.1.78). Catalysed by glutathionylspermidine amidase/synthetase: gsp.
  O-Acetyl-L-homoserine <=> L-Homocysteine. O-Acetyl-L-homoserine + Thiosulfate + Thioredoxin + H+ <=> L-Homocysteine + Sulfite + Thioredoxin disulfide + Acetate (R02026). Catalysed by cystathionine gamma-synthase: metB.
  Mannitol <=> D-Mannitol 1-phosphate. D-Mannitol 1-phosphate + H2O <=> Mannitol + Orthophosphate (R02167, EC 3.1.3.22). Catalysed by mannitol-1-/sugar-/sorbitol-6-phosphatase: yfbT (LF82_3055); mannitol-1-/sugar-/sorbitol-6-/2-deoxyglucose-6-phosphatase: yniC (LF82_3582).
  D-Mannitol 1-phosphate <=> D-Fructose 6-phosphate. D-Mannitol 1-phosphate + NAD+ <=> D-Fructose 6-phosphate + NADH + H+ (R00758, EC 1.1.1.17). Catalysed by mannitol-1-phosphate 5-dehydrogenase: mtlD (LF82_1407).
  Propane-1,2-diol <=> (S)-Lactaldehyde. Propane-1,2-diol + NAD+ <=> (S)-Lactaldehyde + NADH + H+ (R02257, EC 1.1.1.77). Catalysed by lactaldehyde reductase: fucO.
  (S)-Lactaldehyde <=> (S)-Lactate. (S)-Lactaldehyde + NAD+ + H2O <=> (S)-Lactate + NADH + H+ (R01446, EC 1.2.1.22). Catalysed by lactaldehyde dehydrogenase / glycolaldehyde dehydrogenase: aldA.
  (S)-Lactaldehyde <=> Methylglyoxal. (S)-Lactaldehyde + NAD+ <=> Methylglyoxal + NADH + H+ (R10715, EC 1.1.1.6). Catalysed by glycerol dehydrogenase: gldA, LF82_725.
  Arachidonate <=> Phosphatidylcholine. Phosphatidylcholine + H2O <=> 1-Acyl-sn-glycero-3-phosphocholine + Arachidonate (R01317, EC 3.1.1.4). Catalysed by phospholipase A1/A2: pldA.
  Nicotinamide-beta-riboside <=> Nicotinamide. Nicotinamide-beta-riboside + Orthophosphate <=> Nicotinamide + alpha-D-Ribose 1-phosphate (R02294, EC 2.4.2.1). Catalysed by purine-nucleoside phosphorylase: xapA; purine-nucleoside phosphorylase: deoD.
  Nicotinamide-beta-riboside <=> Nicotinamide D-ribonucleotide. Nicotinamide D-ribonucleotide + H2O <=> Nicotinamide-beta-riboside + Orthophosphate (R02323, EC 3.1.3.5). Catalysed by 5'-nucleotidase: nagD; 5'/3'-nucleotidase: surE; 5'-nucleotidase / UDP-sugar diphosphatase: ushA.
  Nicotinamide D-ribonucleotide <=> NAD+. NAD+ + H2O <=> AMP + Nicotinamide D-ribonucleotide (R00103, EC 3.6.1.22, 3.6.1.9). Catalysed by NAD+ diphosphatase: nudC; nucleoside triphosphate diphosphatase: mazG.
